Cardiolipin Biosynthesis CL(i-15:0/18:0/21:0/23:0) (SMP0698568)

Organism: Rattus norvegicus
Category: Metabolite Pathway / Metabolic
Propagated by homology from SMP0240399

Summary
Cardiolipin (CL) is an important component of the inner mitochondrial membrane where it constitutes about 20% of the total lipid composition. It is essential for the optimal function of numerous enzymes that are involved in mitochondrial energy metabolism (Wikipedia). Cardiolipin biosynthesis occurs mainly in the mitochondria, but there also exists an alternative synthesis route for CDP-diacylglycerol that takes place in the endoplasmic reticulum. This second route may supplement this pathway. All membrane-localized enzymes are coloured dark green in the image. First, dihydroxyacetone phosphate (or glycerone phosphate) from glycolysis is used by the cytosolic enzyme glycerol-3-phosphate dehydrogenase [NAD(+)] to synthesize sn-glycerol 3-phosphate. Second, the mitochondrial outer membrane enzyme glycerol-3-phosphate acyltransferase esterifies an acyl-group to the sn-1 position of sn-glycerol 3-phosphate to form 1-acyl-sn-glycerol 3-phosphate (lysophosphatidic acid or LPA). Third, the enzyme 1-acyl-sn-glycerol-3-phosphate acyltransferase converts LPA into phosphatidic acid (PA or 1,2-diacyl-sn-glycerol 3-phosphate) by esterifying an acyl-group to the sn-2 position of the glycerol backbone. PA is then transferred to the inner mitochondrial membrane to continue cardiolipin synthesis. Fourth, magnesium-dependent phosphatidate cytidylyltransferase catalyzes the conversion of PA into CDP-diacylglycerol. Fifth, CDP-diacylglycerol--glycerol-3-phosphate 3-phosphatidyltransferase synthesizes phosphatidylglycerophosphate (PGP). Sixth, phosphatidylglycerophosphatase and protein-tyrosine phosphatase dephosphorylates PGP to form phosphatidylglycerol (PG). Last, cardiolipin synthase catalyzes the synthesis of cardiolipin by transferring a phosphatidyl group from a second CDP-diacylglycerol to PG. It requires a divalent metal cation cofactor.

References
PMID 15057822, PMID 22673903, PMID 15489334, PMID 15632090